Sphingolipid metabolism in an organism or community that the file does not name
Subsystem of Automatically generated model for Zebrafish-Brain-het - Zebrafish-Brain-het (SimonLammmm/ad-pd-retinoid), a genome-scale metabolic model of an organism or community that the file does not name. It holds 26 reactions.
The model file names no subsystems; reactions are grouped by the subsystem or pathway that their identifiers have in BiGG, VMH, KEGG or MetaCyc, so a group may be only a fragment of its pathway.

- L-Serine [cytoplasm] + Palmitoyl-CoA (n-C16:0CoA) [membrane] → CoA [cytoplasm] + CO2 [cytoplasm] + 3-Dehydrosphinganine C18H38NO2 [cytoplasm]. Palmitoyl-CoA:L-serine C-palmitoyltransferase (decarboxylating) [endoplasmic reticulum membrane] (EC 2.3.1.50), no gene assigned. KEGG R01281.
- NADPH [cytoplasm] + H+ [cytoplasm] + 3-Dehydrosphinganine C18H38NO2 [cytoplasm] → NADP+ [cytoplasm] + Sphinganine C18H40NO2 [membrane]. Sphinganine:NADP+ 3-oxidoreductase [endoplasmic reticulum membrane] (EC 1.1.1.102), no gene assigned. KEGG R02978.
- ATP [cytoplasm] + Sphinganine C18H40NO2 [membrane] → ADP [cytoplasm] + Sphinganine 1 phosphate C18H39NO5P [membrane]. ATP:sphinganine 1-phosphotransferase [plasma membrane] (EC 2.7.1.91), no gene assigned. KEGG R02976.
- H2O [cytoplasm] + Sphinganine 1 phosphate C18H39NO5P [membrane] → Phosphate [cytoplasm] + Sphinganine C18H40NO2 [membrane]. 3-sn-phosphatidate phosphohydrolase [endoplasmic reticulum membrane] (EC 3.1.3.4), no gene assigned. KEGG R06520.
- Acyl-CoA [cytoplasm] + Sphinganine C18H40NO2 [membrane] → CoA [cytoplasm] + H+ [cytoplasm] + Dihydroceramide [membrane]. dihydrosphingosine N-acyltransferase [plasma membrane], no gene assigned.
- NADPH [cytoplasm] + O2 [cytoplasm] + Dihydroceramide [membrane] → 2 H2O [cytoplasm] + NADP+ [cytoplasm] + Ceramide [membrane]. fatty acid desaturase family protein [endoplasmic reticulum membrane], no gene assigned. KEGG R06519.
- ATP [cytoplasm] + Ceramide [membrane] → ADP [cytoplasm] + Crmp hs c [membrane]. ATP:ceramide 1-phosphotransferase [plasma membrane] (EC 2.7.1.138), no gene assigned. KEGG R01495.
- H2O [cytoplasm] + Crmp hs c [membrane] → Phosphate [cytoplasm] + Ceramide [membrane]. 1-Alkyl-2-acyl-sn-glycero-3-phosphate phosphohydrolase [plasma membrane] (EC 3.1.3.4), no gene assigned. KEGG R06522.
- UDPgalactose [cytoplasm] + Ceramide [membrane] → UDP [cytoplasm] + Galactocerebroside [membrane]. UDP-galactose:N-acylsphingosine D-galactosyltransferase [nuclear membrane], no gene assigned. KEGG R01500.
- H2O [extracellular space] + Galactocerebroside [membrane] → D-Galactose [extracellular space] + Ceramide [membrane]. D-galactosyl-N-acylsphingosine galactohydrolase [plasma membrane] (EC 3.2.1.62), no gene assigned. KEGG R03617.
- H2O [lysosomal lumen] + Galactocerebroside [membrane] ⇌ D-Galactose [lysosomal lumen] + Ceramide [membrane]. D-galactosyl-N-acylsphingosine galactohydrolase [lysosome] (EC 3.2.1.46), no gene assigned. KEGG R03617.
- Phosphatidylcholine [cytoplasm] + Ceramide [membrane] ⇌ Diacylglycerol [cytoplasm] + Sphingomyelin [membrane]. ceramide:phosphatidylcholine cholinephosphotransferase [plasma membrane] (EC 2.7.8.27), no gene assigned. KEGG R08969.
- H2O [Golgi apparatus lumen] + Sphingomyelin [membrane] → Ceramide [membrane] + Choline phosphate C5H13NO4P [Golgi apparatus lumen]. Sphingomyelin cholinephosphohydrolase [Golgi membrane] (EC 3.1.4.12), no gene assigned. KEGG R02541.
- H2O [cytoplasm] + Sphingomyelin [membrane] → Ceramide [membrane] + Choline phosphate C5H13NO4P [cytoplasm]. Sphingomyelin cholinephosphohydrolase [plasma membrane] (EC 3.1.4.12), no gene assigned. KEGG R02541.
- H2O [extracellular space] + Sphingomyelin [membrane] → Ceramide [membrane] + Choline phosphate C5H13NO4P [extracellular space]. Sphingomyelin cholinephosphohydrolase [plasma membrane] (EC 3.1.4.12), no gene assigned. KEGG R02541.
- H2O [lysosomal lumen] + Sphingomyelin [membrane] → Ceramide [membrane] + Choline phosphate C5H13NO4P [lysosomal lumen]. Sphingomyelin cholinephosphohydrolase [lysosomal membrane] (EC 3.1.4.12), no gene assigned. KEGG R02541.
- H2O [mitochondrial matrix] + Sphingomyelin [membrane] → Ceramide [membrane] + Choline phosphate C5H13NO4P [mitochondrial matrix]. Sphingomyelin cholinephosphohydrolase [mitochondrial inner membrane] (EC 3.1.4.12), no gene assigned. KEGG R02541.
- N-Acetylneuraminate [cytoplasm] + Galactocerebroside [membrane] ⇌ H2O [cytoplasm] + GM4 [membrane]. Acylneuraminyl hydrolase [endoplasmic reticulum membrane] (EC 3.2.1.18), no gene assigned. KEGG R04018.
- N-Acetylneuraminate [cytoplasm] + Galactocerebroside [membrane] ⇌ H2O [cytoplasm] + GM4 [membrane]. Acylneuraminyl hydrolase [mitochondrial outer membrane] (EC 3.2.1.18), no gene assigned. KEGG R04018.
- N-Acetylneuraminate [lysosomal lumen] + Galactocerebroside [membrane] ⇌ H2O [lysosomal lumen] + GM4 [membrane]. Acylneuraminyl hydrolase [lysosome] (EC 3.2.1.18), no gene assigned. KEGG R04018.
- H2O [extracellular space] + Crmp hs c [membrane] → Phosphate [extracellular space] + Ceramide [membrane]. 1-Alkyl-2-acyl-sn-glycero-3-phosphate phosphohydrolase [plasma membrane] (EC 3.1.3.4), no gene assigned. KEGG R06522.
- H2O [cytoplasm] + Sphinganine 1 phosphate C18H39NO5P [membrane] → Phosphate [cytoplasm] + Sphinganine C18H40NO2 [membrane]. 3-sn-phosphatidate phosphohydrolase [plasma membrane] (EC 3.1.3.4), no gene assigned. KEGG R06520.
- H2O [extracellular space] + Sphinganine 1 phosphate C18H39NO5P [membrane] → Phosphate [extracellular space] + Sphinganine C18H40NO2 [membrane]. 3-sn-phosphatidate phosphohydrolase [plasma membrane] (EC 3.1.3.4), no gene assigned. KEGG R06520.
- H2O [extracellular space] + Sphs1p c [extracellular space] → Phosphate [extracellular space] + Sphings c [membrane]. 3-sn-phosphatidate phosphohydrolase [plasma membrane] (EC 3.1.3.4), no gene assigned. KEGG R06521.
- ATP [cytoplasm] + Sphings c [membrane] → ADP [cytoplasm] + Sphs1p c [cytoplasm]. ATP:sphingosine 1-phosphotransferase; [plasma membrane] (EC 2.7.1.91), no gene assigned. KEGG R01926.
- H2O [cytoplasm] + Sphs1p c [cytoplasm] → Phosphate [cytoplasm] + Sphings c [membrane]. 3-sn-phosphatidate phosphohydrolase [plasma membrane] (EC 3.1.3.4), no gene assigned. KEGG R06521.